Bacillus_megaterium_DSM319_SEED_model (yw595/SEED): Lysine degradation
Organism: Priestia megaterium
4 reactions and 10 genes.
The model file names no subsystems; reactions are grouped by the subsystem or pathway that their identifiers have in BiGG, VMH, KEGG or MetaCyc, so a group may be only a fragment of its pathway.

1. Butanoyl-CoA:(acceptor) 2,3-oxidoreductase (rxn00868), EC 1.3.1.44
   NADH + H+ + Crotonyl-CoA => NAD + Butyryl-CoA  (cytosol)
   Genes: (peg.2274) or (peg.5147 and peg.5148) or (peg.2934) or (peg.4967) or (peg.3312)

2. L-Lysine 2,3-aminomutase (rxn00321), EC 5.4.3.2
   L-Lysine <=> L-beta-Lysine  (cytosol)
   Genes: (peg.4018) or (peg.2289)

3. L-Lysine carboxy-lyase (rxn00322), EC 4.1.1.18
   L-Lysine + H+ => CO2 + Cadaverine  (cytosol)
   Genes: (peg.23) or (peg.1261 and peg.23)

4. 6-Amino-2-oxohexanoate cyclation (rxn02916)
   2-Oxo-6-aminocaproate => H2O + H+ + delta1-Piperideine-2-carboxylate  (cytosol)
   Genes: none (spontaneous)

Genes: peg.2274, peg.5147, peg.5148, peg.2934, peg.4967, peg.3312, peg.4018, peg.2289, peg.23, peg.1261